Citrate cycle (TCA cycle) in Saccharomyces cerevisiae S288C
Subsystem of The Consensus Genome-Scale Metabolic Model of Yeast (hongzhonglu/digital_cell_course), a genome-scale metabolic model of Saccharomyces cerevisiae S288C. It holds 19 reactions and 25 genes.

1. citrate to cis-aconitate(3-), cytoplasmic (r_0303), EC 4.2.1.3
   citrate <=> cis-aconitate + H2O  (cytoplasm)
   Genes: ACO1
   Evidence: PMID 15975908
   KEGG R01325; MetaNetX MNXR95386

2. cis-aconitate(3-) to isocitrate (r_2305), EC 4.2.1.3
   cis-aconitate + H2O <=> isocitrate  (cytoplasm)
   Genes: ACO1
   Evidence: PMID 15975908
   KEGG R01900; MetaNetX MNXR95387

3. isocitrate dehydrogenase (NADP) (r_0659), EC 1.1.1.42
   isocitrate + NADP(+) <=> 2-oxoglutarate + CO2 + NADPH  (cytoplasm)
   Genes: IDP2
   Evidence: PMID 9175438
   KEGG R00267; MetaNetX MNXR100781

4. fumarase, cytoplasmic (r_0452), EC 4.2.1.2
   fumarate + H2O <=> (S)-malate  (cytoplasm)
   Genes: FUM1
   Evidence: PMID 11585823, 20231875
   KEGG R01082; MetaNetX MNXR99705

5. malate dehydrogenase, cytoplasmic (r_0714), EC 1.1.1.37
   (S)-malate + NAD <=> H+ + NADH + oxaloacetate  (cytoplasm)
   Genes: MDH2
   Evidence: PMID 11914276
   KEGG R00342; MetaNetX MNXR101439

6. malate dehydrogenase, peroxisomal (r_0715), EC 1.1.1.37
   (S)-malate + NAD <=> H+ + NADH + oxaloacetate  (peroxisome)
   Genes: MDH3
   Evidence: PMID 9175438
   KEGG R00342; MetaNetX MNXR101439

7. citrate synthase, peroxisomal (r_0301), EC 2.3.3.16
   acetyl-CoA + H2O + oxaloacetate => citrate + CoA + H+  (peroxisome)
   Genes: CIT2
   Evidence: PMID 10587442
   KEGG R00351; MetaNetX MNXR96920

8. cis-aconitate(3-) to isocitrate (r_0280), EC 4.2.1.3
   cis-aconitate + H2O <=> isocitrate  (mitochondrion)
   Genes: ACO1
   Evidence: PMID 21623372
   KEGG R01900; MetaNetX MNXR95387

9. isocitrate dehydrogenase (NAD+) (r_0658), EC 1.1.1.41
   isocitrate + NAD => 2-oxoglutarate + CO2 + NADH  (mitochondrion)
   Genes: IDH1 and IDH2
   Evidence: PMID 1644826
   KEGG R00709; MetaNetX MNXR100782

10. oxoglutarate dehydrogenase (lipoamide) (r_0832), EC 1.2.4.2, 1.8.1.4, 2.3.1.61
   2-oxoglutarate + H+ + lipoamide => CO2 + S(8)-succinyldihydrolipoamide  (mitochondrion)
   Genes: (KGD2 and LPD1 and KGD1 and KGD4) or (KGD2 and LPD1 and KGD1)
   Evidence: PMID 10224250
   KEGG R01700; MetaNetX MNXR95657

11. oxoglutarate dehydrogenase (dihydrolipoamide S-succinyltransferase) (r_0831), EC 1.2.4.2, 1.8.1.4, 2.3.1.61
   CoA + S(8)-succinyldihydrolipoamide => dihydrolipoamide + succinyl-CoA  (mitochondrion)
   Genes: (KGD2 and LPD1 and KGD1 and KGD4) or (KGD2 and LPD1 and KGD1)
   Evidence: PMID 2178788
   KEGG R02570; MetaNetX MNXR95656

12. succinate-CoA ligase (ADP-forming) (r_1022), EC 6.2.1.5
   ADP + phosphate + succinyl-CoA => ATP + CoA + succinate  (mitochondrion)
   Genes: LSC2 and LSC1
   Evidence: PMID 9874242
   KEGG R00405; MetaNetX MNXR104635

13. fumarate reductase (r_0454), EC 1.3.1.6
   FADH2 + fumarate <=> FAD + H+ + succinate  (mitochondrion)
   Genes: FRD1
   Evidence: PMID 22672422, 8946166, 9587404
   KEGG R00408; MetaNetX MNXR99636
   Note: model.S(606,350) curated (PR #222)

14. succinate dehydrogenase (ubiquinone-6) (r_1021), EC 1.3.5.1
   succinate + ubiquinone-6 <=> fumarate + ubiquinol-6  (mitochondrion)
   Genes: (SDH4 and SDH9 and SDH3 and SDH2) or (SDH4 and SDH3 and SDH1 and SDH2) or (SHH4 and SDH9 and SDH3 and SDH2)
   Evidence: PMID 9929002
   MetaNetX MNXR104627

15. fumarase (r_0451), EC 4.2.1.2
   fumarate + H2O <=> (S)-malate  (mitochondrion)
   Genes: FUM1
   Evidence: PMID 9627400
   KEGG R01082; MetaNetX MNXR99705

16. malate dehydrogenase (r_0713), EC 1.1.1.37
   (S)-malate + NAD <=> H+ + NADH + oxaloacetate  (mitochondrion)
   Genes: MDH1
   Evidence: PMID 9175438
   KEGG R00342; MetaNetX MNXR101439

17. citrate synthase (r_0300), EC 2.3.3.1
   acetyl-CoA + H2O + oxaloacetate => citrate + CoA + H+  (mitochondrion)
   Genes: CIT1 or CIT3
   Evidence: PMID 9140965
   KEGG R00351; MetaNetX MNXR96920

18. citrate to cis-aconitate(3-) (r_0302), EC 4.2.1.3
   citrate <=> cis-aconitate + H2O  (mitochondrion)
   Genes: ACO1
   Evidence: PMID 21623372
   KEGG R01325; MetaNetX MNXR95386

19. isocitrate dehydrogenase (r_2131), EC 1.1.1.42
   isocitrate + NADP(+) => 2-oxoglutarate + CO2 + NADPH  (mitochondrion)
   Genes: IDP1
   Evidence: PMID 1989987, 8099357
   KEGG R00267; MetaNetX MNXR100781